One subsystem of AGORA2 Campylobacter subantarcticus LMG 24374, a genome-scale metabolic model of Campylobacter subantarcticus LMG 24374, version 2.01: 18 reactions and 5 genes.

1. Hydrolysis of L-alanyl-L-aspartate, EC 3.4.11.23
   L-alanyl-L-aspartate + H2O ⇌ L-alanine + L-aspartate  (cytosol)
   Genes: CSUB8521_RS00475 or CSUB8521_RS03620 or CSUB8521_RS01185 or CSUB8521_RS02985 or CSUB8521_RS07925 or CSUB8521_RS07925

2. Hydrolysis of L-alanyl-L-glutamine, EC 3.4.11.23
   L-alanyl-L-glutamine + H2O ⇌ L-alanine + L-glutamine  (cytosol)
   Genes: CSUB8521_RS00475 or CSUB8521_RS03620 or CSUB8521_RS01185 or CSUB8521_RS02985 or CSUB8521_RS07925 or CSUB8521_RS07925

3. Hydrolysis of L-alanyl-L-glutamate, EC 3.4.11.23
   L-alanyl-L-glutamate + H2O ⇌ L-alanine + L-glutamate  (cytosol)
   Genes: CSUB8521_RS00475 or CSUB8521_RS03620 or CSUB8521_RS01185 or CSUB8521_RS02985 or CSUB8521_RS07925 or CSUB8521_RS07925

4. Hydrolysis of L-alanylglycine, EC 3.4.11.23
   L-alanylglycine + H2O ⇌ L-alanine + Glycine  (cytosol)
   Genes: CSUB8521_RS00475 or CSUB8521_RS03620 or CSUB8521_RS01185 or CSUB8521_RS02985 or CSUB8521_RS07925 or CSUB8521_RS07925

5. Hydrolysis of L-alanyl-L-histidine, EC 3.4.11.23
   L-alanyl-L-histidine + H2O ⇌ L-alanine + L-histidine  (cytosol)
   Genes: CSUB8521_RS00475 or CSUB8521_RS03620 or CSUB8521_RS01185 or CSUB8521_RS02985 or CSUB8521_RS07925 or CSUB8521_RS07925

6. Hydrolysis of L-alanyl-L-leucine, EC 3.4.11.23
   L-alanyl-L-leucine + H2O ⇌ L-alanine + L-leucine  (cytosol)
   Genes: CSUB8521_RS00475 or CSUB8521_RS03620 or CSUB8521_RS01185 or CSUB8521_RS02985 or CSUB8521_RS07925 or CSUB8521_RS07925

7. Hydrolysis of L-alanyl-L-threonine, EC 3.4.11.23
   L-alanyl-L-threonine + H2O ⇌ L-alanine + L-threonine  (cytosol)
   Genes: CSUB8521_RS00475 or CSUB8521_RS03620 or CSUB8521_RS01185 or CSUB8521_RS02985 or CSUB8521_RS07925 or CSUB8521_RS07925

8. Hydrolysis of L-methionyl-L-alanine, EC 3.4.11.23
   H2O + L-methionyl-L-alanine ⇌ L-alanine + L-methionine  (cytosol)
   Genes: CSUB8521_RS00475 or CSUB8521_RS03620 or CSUB8521_RS01185 or CSUB8521_RS02985 or CSUB8521_RS07925 or CSUB8521_RS07925

9. Hydrolysis of Glycyl-L-methionine, EC 3.4.11.23
   Glycyl-L-methionine + H2O ⇌ Glycine + L-methionine  (cytosol)
   Genes: CSUB8521_RS00475 or CSUB8521_RS03620 or CSUB8521_RS01185 or CSUB8521_RS02985 or CSUB8521_RS07925 or CSUB8521_RS07925

10. Hydrolysis of Glycyl-L-asparagine, EC 3.4.11.23
   Glycyl-L-asparagine + H2O ⇌ L-asparagine + Glycine  (cytosol)
   Genes: CSUB8521_RS00475 or CSUB8521_RS03620 or CSUB8521_RS01185 or CSUB8521_RS02985 or CSUB8521_RS07925 or CSUB8521_RS07925

11. Hydrolysis of Glycyl-L-aspartate, EC 3.4.11.23
   Glycyl-L-aspartate + H2O ⇌ L-aspartate + Glycine  (cytosol)
   Genes: CSUB8521_RS00475 or CSUB8521_RS03620 or CSUB8521_RS01185 or CSUB8521_RS02985 or CSUB8521_RS07925 or CSUB8521_RS07925

12. Hydrolysis of Glycyl-L-glutamine, EC 3.4.11.23
   Glycyl-L-glutamine + H2O ⇌ L-glutamine + Glycine  (cytosol)
   Genes: CSUB8521_RS00475 or CSUB8521_RS03620 or CSUB8521_RS01185 or CSUB8521_RS02985 or CSUB8521_RS07925 or CSUB8521_RS07925

13. Hydrolysis of Glycyl-L-glutamate, EC 3.4.11.23
   Glycyl-L-glutamate + H2O ⇌ L-glutamate + Glycine  (cytosol)
   Genes: CSUB8521_RS00475 or CSUB8521_RS03620 or CSUB8521_RS01185 or CSUB8521_RS02985 or CSUB8521_RS07925 or CSUB8521_RS07925

14. Hydrolysis of Glycylleucine, EC 3.4.11.2
   Glycylleucine + H2O ⇌ Glycine + L-leucine  (cytosol)
   Genes: CSUB8521_RS00475 or CSUB8521_RS03620 or CSUB8521_RS01185 or CSUB8521_RS02985 or CSUB8521_RS07925 or CSUB8521_RS07925

15. Hydrolysis of Glycylphenylalanine, EC 3.4.11.2
   Glycylphenylalanine + H2O ⇌ Glycine + L-phenylalanine  (cytosol)
   Genes: CSUB8521_RS00475 or CSUB8521_RS03620 or CSUB8521_RS01185 or CSUB8521_RS02985 or CSUB8521_RS07925 or CSUB8521_RS07925

16. Hydrolysis of Prolylglycine, EC 3.4.13.18
   Glycylproline + H2O ⇌ Glycine + L-proline  (cytosol)
   Genes: CSUB8521_RS00475 or CSUB8521_RS03620 or CSUB8521_RS01185 or CSUB8521_RS02985 or CSUB8521_RS07925 or CSUB8521_RS07925

17. Hydrolysis of Glycyl-L-tyrosine, EC 3.4.11.23
   Glycyl-L-tyrosine + H2O ⇌ Glycine + L-tyrosine  (cytosol)
   Genes: CSUB8521_RS00475 or CSUB8521_RS03620 or CSUB8521_RS01185 or CSUB8521_RS02985 or CSUB8521_RS07925 or CSUB8521_RS07925

18. Gly-Cys aminopeptidase
   Gly-Cys + H2O → L-cysteine + Glycine  (cytosol)
   Genes: CSUB8521_RS00475 or CSUB8521_RS03620 or CSUB8521_RS01185 or CSUB8521_RS02985 or CSUB8521_RS07925 or CSUB8521_RS07925

Subsystem: Peptide metabolism